One subsystem of KBase model GCF_000738435.1, a genome-scale metabolic model of Planktomarina temperata RCA23: 44 reactions and 35 genes.
The model file names no subsystems; reactions are grouped by the subsystem or pathway that their identifiers have in BiGG, VMH, KEGG or MetaCyc, so a group may be only a fragment of its pathway.

reaction | equation | compartment | EC | gene rule | PMID
Transport of dicarboxylates, extracellular | H+ [extracellular space] + Fumarate [extracellular space] <-> H+ [cytosol] + Fumarate [cytosol] | several | 2.A.56.-.- | RCA23_RS04885 and RCA23_RS04405 and RCA23_RS11200 and RCA23_RS03470 and RCA23_RS14425 and RCA23_RS08715 and RCA23_RS08950 and RCA23_RS01380 | -
Transport of succinate, extracellular | Succinate [extracellular space] + H+ [extracellular space] <-> Succinate [cytosol] + H+ [cytosol] | several | 2.A.56.-.- | RCA23_RS04885 and RCA23_RS04405 and RCA23_RS11200 and RCA23_RS14425 and RCA23_RS03470 and RCA23_RS08715 and RCA23_RS08950 and RCA23_RS01380 | -
Lead (Pb+2) ABC transporter | H2O [cytosol] + ATP [cytosol] + Pb [cytosol] -> ADP [cytosol] + Phosphate [cytosol] + H+ [cytosol] + Pb [extracellular space] | several | - | RCA23_RS01495 and RCA23_RS11365 | -
oligopeptide-transporting ATPase | H2O [cytosol] + ATP [cytosol] + L-alanylglycine [extracellular space] -> ADP [cytosol] + Phosphate [cytosol] + H+ [cytosol] + L-alanylglycine [cytosol] | several | 3.6.3.23, 3.A.1.5.- | (RCA23_RS05740 and RCA23_RS01855) or (RCA23_RS02795 and RCA23_RS01865) or RCA23_RS01860 or RCA23_RS01875 | -
Dipeptide transport via ABC system (ala-thr) | H2O [cytosol] + ATP [cytosol] + ala-L-Thr-L [extracellular space] -> ADP [cytosol] + Phosphate [cytosol] + H+ [cytosol] + ala-L-Thr-L [cytosol] | several | 3.A.1.5.- | (RCA23_RS05740 and RCA23_RS01855) or (RCA23_RS02795 and RCA23_RS01865) or RCA23_RS01860 or RCA23_RS01875 | -
phosphate ABC transporter permease protein | PPi [cytosol] + H+ [cytosol] -> PPi [extracellular space] + H+ [extracellular space] | several | - | RCA23_RS12980 | -
Dipeptide transport via ABC system (ala-glu) | H2O [cytosol] + ATP [cytosol] + ala-L-glu-L [extracellular space] -> ADP [cytosol] + Phosphate [cytosol] + H+ [cytosol] + ala-L-glu-L [cytosol] | several | 3.A.1.5.- | (RCA23_RS05740 and RCA23_RS01855) or (RCA23_RS02795 and RCA23_RS01865) or RCA23_RS01860 or RCA23_RS01875 | -
oligopeptide-transporting ATPase | H2O [cytosol] + ATP [cytosol] + Cys-Gly [extracellular space] -> ADP [cytosol] + Phosphate [cytosol] + H+ [cytosol] + Cys-Gly [cytosol] | several | 3.6.3.23, 3.A.1.5.- | (RCA23_RS05740 and RCA23_RS01855) or (RCA23_RS02795 and RCA23_RS01865) or RCA23_RS01860 or RCA23_RS01875 | -
Ammonia transport via diffusion | NH3 [extracellular space] <-> NH3 [cytosol] | several | - | RCA23_RS08030 and RCA23_RS12915 | -
hexanesulfonate transport via ABC system | H2O [cytosol] + ATP [cytosol] + hexanesulfonate [extracellular space] -> ADP [cytosol] + Phosphate [cytosol] + H+ [cytosol] + hexanesulfonate [cytosol] | several | - | RCA23_RS03335 | -
oligopeptide-transporting ATPase | H2O [cytosol] + ATP [cytosol] + Gly-Met [extracellular space] -> ADP [cytosol] + Phosphate [cytosol] + H+ [cytosol] + Gly-Met [cytosol] | several | 3.6.3.23, 3.A.1.5.- | (RCA23_RS05740 and RCA23_RS01855) or (RCA23_RS02795 and RCA23_RS01865) or RCA23_RS01860 or RCA23_RS01875 | -
cytochrome oxidase bo3 (ubiquinol-8: 2.5 protons) | 0.5 O2 [cytosol] + 2.5 H+ [cytosol] + Ubiquinol-8 [cytosol] -> H2O [cytosol] + 2.5 H+ [extracellular space] + Ubiquinone-8 [cytosol] | several | - | RCA23_RS07165 or (RCA23_RS00180 and RCA23_RS00175) | -
oligopeptide-transporting ATPase | H2O [cytosol] + ATP [cytosol] + ala-L-asp-L [extracellular space] -> ADP [cytosol] + Phosphate [cytosol] + H+ [cytosol] + ala-L-asp-L [cytosol] | several | 3.6.3.23, 3.A.1.5.- | (RCA23_RS05740 and RCA23_RS01855) or (RCA23_RS02795 and RCA23_RS01865) or RCA23_RS01860 or RCA23_RS01875 | -
Gly-Phe ABC transporters | H2O [cytosol] + ATP [cytosol] + Gly-Phe [extracellular space] -> ADP [cytosol] + Phosphate [cytosol] + H+ [cytosol] + Gly-Phe [cytosol] | several | 3.A.1.5.- | (RCA23_RS05740 and RCA23_RS01855) or (RCA23_RS02795 and RCA23_RS01865) or RCA23_RS01860 or RCA23_RS01875 | -
Gly-Cys ABC transporters | H2O [cytosol] + ATP [cytosol] + Gly-Cys [extracellular space] -> ADP [cytosol] + Phosphate [cytosol] + H+ [cytosol] + Gly-Cys [cytosol] | several | 3.A.1.5.- | (RCA23_RS05740 and RCA23_RS01855) or (RCA23_RS02795 and RCA23_RS01865) or RCA23_RS01860 or RCA23_RS01875 | -
oligopeptide-transporting ATPase | H2O [cytosol] + ATP [cytosol] + Gly-Gln [extracellular space] -> ADP [cytosol] + Phosphate [cytosol] + H+ [cytosol] + Gly-Gln [cytosol] | several | 3.6.3.23, 3.A.1.5.- | (RCA23_RS05740 and RCA23_RS01855) or (RCA23_RS02795 and RCA23_RS01865) or RCA23_RS01860 or RCA23_RS01875 | -
Mg2+-importing ATPase | H2O [cytosol] + ATP [cytosol] + Mg [extracellular space] -> ADP [cytosol] + Phosphate [cytosol] + H+ [cytosol] + Mg [cytosol] | several | 3.6.3.2, 7.2.2.m | - | -
monosaccharide-transporting ATPase | H2O [cytosol] + ATP [cytosol] + Thyminose [extracellular space] -> ADP [cytosol] + Phosphate [cytosol] + H+ [cytosol] + Thyminose [cytosol] | several | 3.6.3.17 | RCA23_RS06210 and RCA23_RS12010 and RCA23_RS11900 | -
Inorganic phosphate transporter | Phosphate [cytosol] + H+ [cytosol] -> Phosphate [extracellular space] + H+ [extracellular space] | several | 2.A.20.-.- | RCA23_RS12980 | -
Gly-Try ABC transporters | H2O [cytosol] + ATP [cytosol] + Gly-Tyr [extracellular space] -> ADP [cytosol] + Phosphate [cytosol] + H+ [cytosol] + Gly-Tyr [cytosol] | several | 3.A.1.5.- | (RCA23_RS05740 and RCA23_RS01855) or (RCA23_RS02795 and RCA23_RS01865) or RCA23_RS01860 or RCA23_RS01875 | -
Proton sodium antiport | H+ [cytosol] + Na+ [extracellular space] <-> H+ [extracellular space] + Na+ [cytosol] | several | - | RCA23_RS15000 and RCA23_RS12865 | -
chlorideion transport out via diffusion | Cl- [cytosol] <-> Cl- [extracellular space] | several | - | RCA23_RS15850 | -
oligopeptide-transporting ATPase | H2O [cytosol] + ATP [cytosol] + Ala-Leu [extracellular space] -> ADP [cytosol] + Phosphate [cytosol] + H+ [cytosol] + Ala-Leu [cytosol] | several | 3.6.3.23, 3.A.1.5.- | (RCA23_RS05740 and RCA23_RS01855) or (RCA23_RS02795 and RCA23_RS01865) or RCA23_RS01860 or RCA23_RS01875 | -
cysteate transport via ABC system | H2O [cytosol] + ATP [cytosol] + L-Cysteate [extracellular space] -> ADP [cytosol] + Phosphate [cytosol] + H+ [cytosol] + L-Cysteate [cytosol] | several | - | RCA23_RS03335 | -
oligopeptide-transporting ATPase | H2O [cytosol] + ATP [cytosol] + gly-asp-L [extracellular space] -> ADP [cytosol] + Phosphate [cytosol] + H+ [cytosol] + gly-asp-L [cytosol] | several | 3.6.3.23 | (RCA23_RS05740 and RCA23_RS01855) or (RCA23_RS02795 and RCA23_RS01865) or RCA23_RS01860 or RCA23_RS01875 | -
MOPS transport via ABC system | H2O [cytosol] + ATP [cytosol] + MOPS [extracellular space] -> ADP [cytosol] + Phosphate [cytosol] + H+ [cytosol] + MOPS [cytosol] | several | - | RCA23_RS03335 | -
Dipeptide transport via ABC system (gly-pro-L) | H2O [cytosol] + ATP [cytosol] + gly-pro-L [extracellular space] -> ADP [cytosol] + Phosphate [cytosol] + H+ [cytosol] + gly-pro-L [cytosol] | several | 3.A.1.5.- | (RCA23_RS05740 and RCA23_RS01855) or (RCA23_RS02795 and RCA23_RS01865) or RCA23_RS01860 or RCA23_RS01875 | -
sulfate transport in via proton symport | Sulfate [extracellular space] + H+ [extracellular space] <-> Sulfate [cytosol] + H+ [cytosol] | several | 2.A.53.-.- | RCA23_RS09890 | -
cytochrome-c oxidase (H+/e- = 2) | 0.5 O2 [cytosol] + 6 H+ [cytosol] + 2 Cytochrome c2+ [cytosol] <-> H2O [cytosol] + 4 H+ [extracellular space] + 2 Cytochrome c3+ [cytosol] | several | 1.9.3.1 | RCA23_RS01275 and RCA23_RS09925 and RCA23_RS09945 | -
D-ribose transport out via ABC system | H2O [cytosol] + ATP [cytosol] + D-Ribose [cytosol] -> ADP [cytosol] + Phosphate [cytosol] + H+ [cytosol] + D-Ribose [extracellular space] | several | 3.A.1.2.- | RCA23_RS12010 and RCA23_RS06210 and RCA23_RS11900 | -
Gly-Leu ABC transporters | H2O [cytosol] + ATP [cytosol] + Gly-Leu [extracellular space] -> ADP [cytosol] + Phosphate [cytosol] + H+ [cytosol] + Gly-Leu [cytosol] | several | 3.A.1.5.- | (RCA23_RS05740 and RCA23_RS01855) or (RCA23_RS02795 and RCA23_RS01865) or RCA23_RS01860 or RCA23_RS01875 | -
Biotin ABC transporter | H2O [cytosol] + ATP [cytosol] + BIOT [extracellular space] -> ADP [cytosol] + Phosphate [cytosol] + H+ [cytosol] + BIOT [cytosol] | several | - | RCA23_RS09295 | -
O2 transport via diffusion | O2 [extracellular space] <-> O2 [cytosol] | several | - | - | -
choline transport via proton symport | H+ [extracellular space] + Choline [extracellular space] <-> H+ [cytosol] + Choline [cytosol] | several | - | RCA23_RS10170 | -
Dipeptide transport via ABC system (gly-glu) | H2O [cytosol] + ATP [cytosol] + gly-glu-L [extracellular space] -> ADP [cytosol] + Phosphate [cytosol] + H+ [cytosol] + gly-glu-L [cytosol] | several | - | (RCA23_RS05740 and RCA23_RS01855) or (RCA23_RS02795 and RCA23_RS01865) or RCA23_RS01860 or RCA23_RS01875 | -
oligopeptide-transporting ATPase | H2O [cytosol] + ATP [cytosol] + Ala-Gln [extracellular space] -> ADP [cytosol] + Phosphate [cytosol] + H+ [cytosol] + Ala-Gln [cytosol] | several | 3.6.3.23, 3.A.1.5.- | (RCA23_RS05740 and RCA23_RS01855) or (RCA23_RS02795 and RCA23_RS01865) or RCA23_RS01860 or RCA23_RS01875 | -
Dipeptide transport via ABC system (met-ala) | H2O [cytosol] + ATP [cytosol] + met-L-ala-L [extracellular space] -> ADP [cytosol] + Phosphate [cytosol] + H+ [cytosol] + met-L-ala-L [cytosol] | several | 3.A.1.5.- | (RCA23_RS05740 and RCA23_RS01855) or (RCA23_RS02795 and RCA23_RS01865) or RCA23_RS01860 or RCA23_RS01875 | -
Dipeptide transport via ABC system (gly-asn) | H2O [cytosol] + ATP [cytosol] + gly-asn-L [extracellular space] -> ADP [cytosol] + Phosphate [cytosol] + H+ [cytosol] + gly-asn-L [cytosol] | several | 3.A.1.5.- | (RCA23_RS05740 and RCA23_RS01855) or (RCA23_RS02795 and RCA23_RS01865) or RCA23_RS01860 or RCA23_RS01875 | -
oligopeptide-transporting ATPase | H2O [cytosol] + ATP [cytosol] + Ala-His [extracellular space] -> ADP [cytosol] + Phosphate [cytosol] + H+ [cytosol] + Ala-His [cytosol] | several | 3.6.3.23, 3.A.1.5.- | (RCA23_RS05740 and RCA23_RS01855) or (RCA23_RS02795 and RCA23_RS01865) or RCA23_RS01860 or RCA23_RS01875 | -
CO2 transporter via diffusion | CO2 [extracellular space] <-> CO2 [cytosol] | several | - | - | -
cobalt transport in/out via permease (no H+) | Co2+ [extracellular space] -> Co2+ [cytosol] | several | - | - | -
transport of 4-hydroxybenzyl alcohol [extraorganism-cytosol](passive) | 4-Hydroxy-benzylalcohol [cytosol] -> 4-Hydroxy-benzylalcohol [extracellular space] | several | - | - | -
Copper transport via ABC system | H2O [cytosol] + ATP [cytosol] + Cu2+ [extracellular space] -> ADP [cytosol] + Phosphate [cytosol] + Cu2+ [cytosol] + H+ [cytosol] | several | - | RCA23_RS01495 and RCA23_RS11365 | -
Copper-transporting ATPase | H2O [cytosol] + ATP [cytosol] + Cu2+ [cytosol] -> ADP [cytosol] + Phosphate [cytosol] + Cu2+ [extracellular space] + H+ [cytosol] | several | 3.6.3.-, 3.6.3.4, 3.A.3.-.- | RCA23_RS01495 and RCA23_RS11365 | -

Genes: RCA23_RS04885, RCA23_RS04405, RCA23_RS11200, RCA23_RS03470, RCA23_RS14425, RCA23_RS08715, RCA23_RS08950, RCA23_RS01380, RCA23_RS01495, RCA23_RS11365, RCA23_RS05740, RCA23_RS01855, RCA23_RS02795, RCA23_RS01865, RCA23_RS01860, RCA23_RS01875, RCA23_RS12980, RCA23_RS08030, RCA23_RS12915, RCA23_RS03335, RCA23_RS07165, RCA23_RS00180, RCA23_RS00175, RCA23_RS06210, RCA23_RS12010, RCA23_RS11900, RCA23_RS15000, RCA23_RS12865, RCA23_RS15850, RCA23_RS09890, RCA23_RS01275, RCA23_RS09925, RCA23_RS09945, RCA23_RS09295, RCA23_RS10170

Subsystem: Transport